Ascorbate and aldarate metabolism in Acidianus hospitalis (strain W1)
Subsystem of Path2Models BMID000000141911, a genome-scale metabolic model of Acidianus hospitalis (strain W1). It holds 1 reaction and 1 gene.
The model assigns no subsystems; reactions are grouped by the KEGG pathway of their KEGG reaction, so a group may be only a fragment of its pathway. Arrows are two-way because the pipeline did not curate directions.

- H2O + 5-dehydro-4-deoxy-D-glucarate(2-) <-> D-galactarate in the intracellular. galactarate hydro-lyase (5-dehydro-4-deoxy-D-glucarate-forming) (EC 4.2.1.42), encoded by MetaCyc_GHY6_320_MONOMER.